Organism: Saccharomyces cerevisiae
Category: Metabolic

Description:
The biosynthesis of cardiolipin (CL) begins in the endoplasmic reticulum. Glycerone phosphate interacts with an NADPH resulting in the release of NADP and glycerol 3-phosphate. Glycerol 3-phosphate reacts with glycerol-3-phosphate O-acyltransferase resulting in the release of 1-acyl-sn-glycerol 3-phosphate (lysophosphatidic acid or LysoPA). The resulting compound reacts with an acyl-CoA via lysophosphatidate acyltransferase, resulting in the release of a phosphatidic acid (PA or 1,2-diacyl-sn-glycerol 3-phosphate). Phosphatidic acid is transported to the mitochondrial outer membrane. Once in, it gets transported into the mitochondrial inner membrane. The phosphatidic acid reacts with cytidine triphosphate through a phosphatidate cytidyltransferase resulting in the release of a CDP-diacylglycerol (CDP-DG). The resulting compound reacts with a glycerol 3-phosphate through a CDP-diacylglycerol-glycerol-3-phosphate 3-phosphatidyltransferase resulting in the release of cytidine monophosphate and phosphatidylglycerophosphate (PGP). PGP reacts with phosphatidylglycerophosphatase GEP4 resulting in the release of phosphatidylglycerol (PG). PG reacts with a CDP-DG through a cardiolipin synthase resulting in the release of CL and cytidine monophosphate. Cardiolipin remodelling begins with the removal of an acyl chain to form 1-monolysocardiolipin (1-MLCL) via the lipase Cld1p. This is followed by the enzyme Taz1p transferring an acyl chain from a phospholipid (e.g. phosphatidylcholine) to reform cardiolipin.

Reactions:
1. Hydrogen Ion + Glycerone phosphate + NADPH => NADP + Glycerol 3-phosphate
2. (2E)-Hexadecenoyl-CoA + Glycerol 3-phosphate => Coenzyme A + 1-palmitoylglycerol 3-phosphate; catalyst: Glycerol-3-phosphate O-acyltransferase (GPT2, SCT1)
3. Palmityl-CoA + 1-palmitoylglycerol 3-phosphate => Coenzyme A + PA(15:1(9Z)/16:0); catalyst: oleoyl-CoA: lysophosphatidate acyltransferase (LOA1, ALE1, TGL4, SLC1, TGL5)
4. Transport: PA(15:1(9Z)/16:0) [Mitochondrial Outer Membrane] => PA(15:1(9Z)/16:0) [Inner Membrane]; transporter: Ups1/Mdm35p heterodimer (UPS1, MDM35)
5. Transport: PA(15:1(9Z)/16:0) [Endoplasmic Reticulum] => PA(15:1(9Z)/16:0) [Mitochondrial Outer Membrane]; transporter: ERMES COMPLEX (MMM1, MDM12, MDM10, MDM34)
6. Cytidine triphosphate + Hydrogen Ion + PA(15:1(9Z)/16:0) => CDP-DG(15:1(9Z)/16:0) + Pyrophosphate; catalyst: Phosphatidate cytidylyltransferase (CDS1, TAM41); EC 2.7.7.41
7. CDP-DG(15:1(9Z)/16:0) + Glycerol 3-phosphate => Cytidine monophosphate + PGP(15:1(9Z)/16:0) + Hydrogen Ion; catalyst: CDP-diacylglycerol--glycerol-3-phosphate 3-phosphatidyltransferase (PGS1); EC 2.7.8.5
8. PGP(15:1(9Z)/16:0) + Water => PG(15:1(9Z)/16:0) + Phosphate; catalyst: Phosphatidylglycerophosphatase GEP4, mitochondrial (GEP4); EC 3.1.3.27
9. PG(15:1(9Z)/16:0) + CDP-DG(18:1(9Z)/23:1(11Z)) => Cytidine monophosphate + Hydrogen Ion + CL(15:1(9Z)/16:0/18:1(9Z)/23:1(11Z)); catalyst: Cardiolipin synthase (CMP-forming) (CRD1); EC 2.7.8.41
10. CL(15:1(9Z)/16:0/18:1(9Z)/23:1(11Z)) => CL(15:1(9Z)/16:0/18:1(9Z)/23:1(11Z)) (the change is not specified)
11. CL(15:1(9Z)/16:0/18:1(9Z)/23:1(11Z)) => 1-MLCL(0:0/16:0/16:0/16:0); catalyst: lipase Cldp1 (CENPK1137D_3078)
12. 1-MLCL(0:0/16:0/16:0/16:0) => 2-MLCL(16:0/16:0/16:0/0:0)
13. 2-MLCL(16:0/16:0/16:0/0:0) => 2-MLCL(16:0/16:0/16:0/0:0) (the change is not specified)
14. 2-MLCL(16:0/16:0/16:0/0:0) => CL(15:1(9Z)/16:0/18:1(9Z)/23:1(11Z)); catalyst: transacylase Taz1p (CENPK1137D_1833)

Proteins:
Glycerol-3-phosphate O-acyltransferase 2 (GPT2, P36148); Glycerol-3-phosphate O-acyltransferase 1 (SCT1, P32784); acyl-CoA:lyso-phospholipid acyltransferase (ALE1, Q08548); Probable 1-acyl-sn-glycerol-3-phosphate acyltransferase (SLC1, P33333); Lipase 4 (TGL4, P36165); Lysophosphatidic acid:oleoyl-CoA acyltransferase 1 (LOA1, Q06508); Lipase 5 (TGL5, Q12043); CDP-diacylglycerol--glycerol-3-phosphate 3-phosphatidyltransferase (PGS1, P25578); Phosphatidate cytidylyltransferase, mitochondrial (TAM41, P53230); Phosphatidylglycerophosphatase GEP4, mitochondrial (GEP4, P38812); Protein UPS1, mitochondrial (UPS1, Q05776); Mitochondrial distribution and morphology protein 34 (MDM34, P53083); Phosphatidate cytidylyltransferase (CDS1, P38221); Mitochondrial distribution and morphology protein 35 (MDM35, O60200); Maintenance of mitochondrial morphology protein 1 (MMM1, P41800); Mitochondrial distribution and morphology protein 10 (MDM10, P18409); Mitochondrial distribution and morphology protein 12 (MDM12, Q92328); Cardiolipin synthase (CMP-forming) (CRD1, Q07560); lipase Cldp1 (CENPK1137D_3078, N1P9W4); transacylase Taz1p (CENPK1137D_1833, N1NWI7)

Metabolites:
(2E)-Hexadecenoyl-CoA; 1-MLCL(0:0/16:0/16:0/16:0); 1-palmitoylglycerol 3-phosphate; 2-MLCL(16:0/16:0/16:0/0:0); CDP-DG(15:1(9Z)/16:0); CDP-DG(18:1(9Z)/23:1(11Z)); CL(15:1(9Z)/16:0/18:1(9Z)/23:1(11Z)); Coenzyme A; Cytidine monophosphate; Cytidine triphosphate; Glycerol 3-phosphate; Glycerone phosphate; Hydrogen Ion; NADP; NADPH; PA(15:1(9Z)/16:0); PG(15:1(9Z)/16:0); PGP(15:1(9Z)/16:0); Palmityl-CoA; Phosphate; Pyrophosphate; Water

Pathway: Cardiolipin Biosynthesis CL(15:1(9Z)/16:0/18:1(9Z)/23:1(11Z)) (SMP0011479, PW012337)